One subsystem of AGORA2 Acinetobacter baumannii AB4A3, a genome-scale metabolic model of Acinetobacter baumannii AB4A3, version 2.01: 5 reactions and 3 genes.

1. nitric oxide dioxygenase, EC 1.14.12.17
   NADH + 2 Nitric oxide + 2 O2 → H+ + NAD+ + 2 Nitrate  (cytosol)
   Genes: 1222032.3.526_87.peg

2. nitrate reductase NADH, EC 1.7.1.1
   H+ + NADH + Nitrate → H2O + NAD+ + Nitrite  (cytosol)
   Genes: 1222032.3.2927_37.peg

3. nitrate reductase NADPH, EC 1.7.1.3
   H+ + NADPH + Nitrate → H2O + NADP+ + Nitrite  (cytosol)
   Genes: 1222032.3.2927_37.peg

4. nitric oxide dioxygenase, EC 1.14.12.17
   NADPH + 2 Nitric oxide + 2 O2 → H+ + NADP+ + 2 Nitrate  (cytosol)
   Genes: 1222032.3.526_87.peg

5. Ureidoglycolate hydrolase, EC 3.5.3.19
   H2O + 2 H+ + (-)-Ureidoglycolate → CO2 + glyoxylate + 2 Ammonium  (cytosol)
   Genes: B821_RS0102195

Genes: 1222032.3.526_87.peg, 1222032.3.2927_37.peg, B821_RS0102195

Subsystem: Nitrogen metabolism